1431450.3 (emmamglass/PATHGENN): Lipopolysaccharide biosynthesis
Organism: Helicobacter pylori PMSS1
19 reactions and 18 genes.
The model file names no subsystems; reactions are grouped by the subsystem or pathway that their identifiers have in BiGG, VMH, KEGG or MetaCyc, so a group may be only a fragment of its pathway.
Identifiers like heb:U063_1160 are KEGG genes, often of other species, which seem to stand in for this genome's matching genes.

1. sedoheptulose 7-phosphate isomerase, EC 5.3.1.28
   Sedoheptulose7-phosphate <-> D-Glycero-D-manno-heptose7-phosphate  (cytosol)
   Genes: heb:U063_1160

2. D-glycero-D-manno-heptose 7-phosphate kinase, EC 2.7.1.167
   ATP + D-Glycero-D-manno-heptose7-phosphate <-> ADP + H+ + D-Glycero-D-manno-heptose1-7-bisphosphate  (cytosol)
   Genes: hph:HPLT_04345

3. D-Glycero-Beta-D-Manno-Heptose 1,7-Bisphosphate 7-Phosphohydrolase, EC 3.1.3.82
   D-Glycero-D-manno-heptose1-7-bisphosphate + H2O <-> D-Glycero-D-manno-heptose1-phosphate + Phosphate  (cytosol)
   Genes: hpyb:HPOKI102_02740

4. D-glycero-D-manno-hepose 1-phosphate adenyltransferase, EC 2.7.7.70
   ATP + D-Glycero-D-manno-heptose1-phosphate -> PPi + ADP-D-glycero-D-manno-heptose  (cytosol)
   Genes: hph:HPLT_04345

5. ADP-D-glycero-D-manno-heptose 6-epimerase, EC 5.1.3.20
   ADP-D-glycero-D-manno-heptose <-> ADP-L-glycero-D-manno-heptose  (cytosol)
   Genes: hpn:HPIN_02320

6. D-glycero-alpha-D-manno-heptose 7-phosphate aldose-ketose-isomerase, EC 5.3.1.28
   Sedoheptulose7-phosphate <-> (5R)-5-[(1R)-1-hydroxy-2-(phosphonatooxy)ethyl]-alpha-D-lyxopyranose  (cytosol)
   Genes: heb:U063_1160

7. D-Glycero-Alpha-D-Manno-Heptose 1,7-Bisphosphate 7-Phosphohydrolase, EC 3.1.3.83
   (5R)-5-[(1R)-1-hydroxy-2-(phosphonatooxy)ethyl]-1-O-phosphonato-alpha-D-lyxopyranose + H2O <-> 1-O-phosphonato-D-glycero-alpha-D-manno-heptopyranose + Phosphate  (cytosol)
   Genes: hpyb:HPOKI102_02740

8. Udp-2,3-Diacylglucosamine Pyrophosphatase, EC 3.6.1.54
   H2O + UDP-2,3-bis(3-hydroxytetradecanoyl)glucosamine -> 2 H+ + UMP + Lipid X  (cytosol)
   Genes: hpe:HPELS_01395

9. Udp-2,3-Bis(3-Hydroxytetradecanoyl)Glucosamine:2,3-Bis-(3-Hydroxytetradecanoyl)-Alpha-D-Glucosaminyl-1-Phosphate 2,3-Bis(3-Hydroxytetradecanoyl)-Glucosaminyltransferase, EC 2.4.1.182
   UDP-2,3-bis(3-hydroxytetradecanoyl)glucosamine + Lipid X <-> Lipid A disaccharide + UDP  (cytosol)
   Genes: bacc:BRDCF_p905 or hpyu:K751_05040

10. Lipid-A 4'-Kinase, EC 2.7.1.130
   ATP + Lipid A disaccharide <-> ADP + H+ + Lipid IV(A)  (cytosol)
   Genes: hpc:HPPC_01665

11. Cmp-3-Deoxy-D-Manno-Oct-2-Ulosonate:Lipid Iva 3-Deoxy-D-Manno-Oct-2-Ulosonate Transferase, EC 2.4.99.12
   Lipid IV(A) + CMP-KDO <-> KDO-lipid IV(A) + CMP + H+  (cytosol)
   Genes: hph:HPLT_04875 or gdj:Gdia_3122 or hhl:Halha_2401

12. Cmp-3-Deoxy-D-Manno-Oct-2-Ulosonate:(Kdo)-Lipid Iva 3-Deoxy-D-Manno-Oct-2-Ulosonate Transferase, EC 2.4.99.13
   CMP-KDO + KDO-lipid IV(A) <-> kdo2-lipid iva + CMP + H+  (cytosol)
   Genes: hph:HPLT_04875 or gdj:Gdia_3122 or hhl:Halha_2401

13. LAUROYLACYLTRAN-RXN, EC 2.3.1.-, 2.3.1.241
   kdo2-lipid iva + Dodecanoyl-ACP <-> Lauroyl-KDO2-lipid IV(A) + ACP  (cytosol)
   Genes: hpm:HPSJM_01515

14. (R)-3-Hydroxytetradecanoly-[Acyl-Carrier-Protein]:Udp-N-Acetyl-Glucosamine 3-O-(3-Hydroxytetradecanoyl)Transferase, EC 2.3.1.129
   UDP-N-acetylglucosamine + H+ + HMA <-> UDP-3-O-(beta-hydroxymyristoyl)-N-acetylglucosamine + ACP  (cytosol)
   Genes: hpy:HP1375

15. LpxC deacetylase, EC 3.5.1.108
   UDP-3-O-(beta-hydroxymyristoyl)-N-acetylglucosamine + H2O <-> UDP-3-O-(beta-hydroxymyristoyl)-D-glucosamine + Acetate  (cytosol)
   Genes: hpyi:K750_03545

16. (3R)-3-Hydroxymyristoyl-[Acyl-Carrier Protein]:Udp-3-O-[(3R)-3-Hydroxymyristoyl]-Alpha-D-Glucosamine N-Acetyltransferase, EC 2.3.1.191
   UDP-2,3-bis(3-hydroxytetradecanoyl)glucosamine + ACP <-> UDP-3-O-(beta-hydroxymyristoyl)-D-glucosamine + HMA  (cytosol)
   Genes: hpyi:K750_07575

17. 2-Dehydro-3-deoxy-D-octonate-8-phosphate, EC 2.5.1.55, 4.1.2.16
   H2O + Phosphoenolpyruvate + D-Arabinose5-phosphate -> Phosphate + 3-Deoxy-D-manno-octulosonate8-phosphate  (cytosol)
   Genes: hpj:jhp_0003

18. 3-Deoxy-Manno-Octulosonate-8-Phosphatase, EC 3.1.3.45
   3-Deoxy-D-manno-octulosonate8-phosphate + H2O -> KDO + Phosphate  (cytosol)
   Genes: hph:HPLT_08110

19. CTP:3-deoxy-D-manno-octulosonate cytidylyltransferase, EC 2.7.7.38
   CTP + KDO -> CMP-KDO + PPi + H+  (cytosol)
   Genes: hpy:HP0230